Cardiolipin Biosynthesis CL(i-12:0/18:0/i-20:0/21:0) (SMP0697691)

Organism: Rattus norvegicus
Category: Metabolite Pathway / Metabolic
Propagated by homology from SMP0240004

Summary
Cardiolipin (CL) is an important component of the inner mitochondrial membrane where it constitutes about 20% of the total lipid composition. It is essential for the optimal function of numerous enzymes that are involved in mitochondrial energy metabolism (Wikipedia). Cardiolipin biosynthesis occurs mainly in the mitochondria, but there also exists an alternative synthesis route for CDP-diacylglycerol that takes place in the endoplasmic reticulum. This second route may supplement this pathway. All membrane-localized enzymes are coloured dark green in the image. First, dihydroxyacetone phosphate (or glycerone phosphate) from glycolysis is used by the cytosolic enzyme glycerol-3-phosphate dehydrogenase [NAD(+)] to synthesize sn-glycerol 3-phosphate. Second, the mitochondrial outer membrane enzyme glycerol-3-phosphate acyltransferase esterifies an acyl-group to the sn-1 position of sn-glycerol 3-phosphate to form 1-acyl-sn-glycerol 3-phosphate (lysophosphatidic acid or LPA). Third, the enzyme 1-acyl-sn-glycerol-3-phosphate acyltransferase converts LPA into phosphatidic acid (PA or 1,2-diacyl-sn-glycerol 3-phosphate) by esterifying an acyl-group to the sn-2 position of the glycerol backbone. PA is then transferred to the inner mitochondrial membrane to continue cardiolipin synthesis. Fourth, magnesium-dependent phosphatidate cytidylyltransferase catalyzes the conversion of PA into CDP-diacylglycerol. Fifth, CDP-diacylglycerol--glycerol-3-phosphate 3-phosphatidyltransferase synthesizes phosphatidylglycerophosphate (PGP). Sixth, phosphatidylglycerophosphatase and protein-tyrosine phosphatase dephosphorylates PGP to form phosphatidylglycerol (PG). Last, cardiolipin synthase catalyzes the synthesis of cardiolipin by transferring a phosphatidyl group from a second CDP-diacylglycerol to PG. It requires a divalent metal cation cofactor.

References
PMID 15057822, PMID 22673903, PMID 15489334, PMID 15632090